tarmodssss (hongzhonglu/AlphaGEM): Transport [p, m]
Organism: Saccharomyces cerevisiae S288C
5 reactions.

1. propionyl-CoA transport, mitochondrial (r_4681)
   propionyl-CoA [compartment p] <=> propionyl-CoA [mitochondrion]
   Note: added for FA ester pathways (PR #190)

2. butyryl-CoA transport, mitochondrial (r_4682)
   butanoyl-CoA [compartment p] <=> butanoyl-CoA [mitochondrion]
   Note: added for FA ester pathways (PR #190)

3. hexanoyl-CoA transport, mitochondrial (r_4683)
   hexanoyl-CoA [compartment p] <=> hexanoyl-CoA [mitochondrion]
   Note: added for FA ester pathways (PR #190)

4. octanoyl-CoA transport, mitochondrial (r_4684)
   octanoyl-CoA [compartment p] <=> octanoyl-CoA [mitochondrion]
   Note: added for FA ester pathways (PR #190)

5. decanoyl-CoA transport, mitochondrial (r_4685)
   decanoyl-CoA [compartment p] <=> decanoyl-CoA [mitochondrion]
   Note: added for FA ester pathways (PR #190)